De Novo Triacylglycerol Biosynthesis TG(10:0/a-25:0/i-16:0) (SMP0032057, PW032956)

Organism: Homo sapiens
Category: Metabolic

Summary:
A triglyceride (TG, triacylglycerol, TAG, or triacylglyceride) is an ester derived from glycerol and three fatty acids. Triglycerides are the main constituents of body fat in humans and other animals, as well as vegetable fat. They are also present in the blood to enable the bidirectional transference of adipose fat and blood glucose from the liver, and are a major component of human skin oils. (Wikipedia) De novo biosynthesis of triglycerides is also known as the phosphatidic acid pathway, and it is mainly associated with the liver and adipose tissue. All membrane-localized enzymes are coloured dark green in the image. First, dihydroxyacetone phosphate (or glycerone phosphate) from glycolysis is used by the cytosolic enzyme glycerol-3-phosphate dehydrogenase [NAD(+)] to synthesize sn-glycerol 3-phosphate. Second, the mitochondrial outer membrane enzyme glycerol-3-phosphate acyltransferase esterifies an acyl-group to the sn-1 position of sn-glycerol 3-phosphate to form 1-acyl-sn-glycerol 3-phosphate (lysophosphatidic acid or LPA). The next three steps are localized to the endoplasmic reticulum membrane. The enzyme 1-acyl-sn-glycerol-3-phosphate acyltransferase converts LPA into phosphatidic acid (1,2-diacyl-sn-glycerol 3-phosphate) by esterifying an acyl-group to the sn-2 position of the glycerol backbone. Next, magnesium-dependent phosphatidate phosphatase catalyzes the conversion of phosphatidic acid into diacylglycerol. Last, the enzyme diacylglycerol O-acyltransferase synthesizes triacylglycerol from diacylglycerol and a fatty acyl-CoA.

Proteins:
Glycerol-3-phosphate acyltransferase 1, mitochondrial (GPAM, Q9HCL2); Glycerol-3-phosphate dehydrogenase [NAD(+)], cytoplasmic (GPD1, P21695); 1-acyl-sn-glycerol-3-phosphate acyltransferase alpha (AGPAT1, Q99943); Diacylglycerol O-acyltransferase 1 (DGAT1, O75907); Phosphatidate phosphatase LPIN1 (LPIN1, Q14693)

Metabolites:
Anteisopentacosanoyl-CoA; Coenzyme A; DG(10:0/a-25:0/0:0); Decanoyl-CoA; Dihydroxyacetone phosphate; Glycerol 3-phosphate; Hydrogen Ion; Isohexadecanoyl-CoA; LPA(10:0/0:0); NAD; NADH; PA(10:0/a-25:0); Phosphate; TG(10:0/a-25:0/i-16:0); Water

Steps:
1. NADH + Dihydroxyacetone phosphate + Hydrogen Ion => NAD + Glycerol 3-phosphate; catalysed by Glycerol-3-phosphate dehydrogenase [NAD(+)], cytoplasmic (GPD1)
2. Decanoyl-CoA + Glycerol 3-phosphate => Coenzyme A + LPA(10:0/0:0); catalysed by Glycerol-3-phosphate acyltransferase 1, mitochondrial (GPAM)
3. Anteisopentacosanoyl-CoA + LPA(10:0/0:0) => Coenzyme A + PA(10:0/a-25:0); catalysed by 1-acyl-sn-glycerol-3-phosphate acyltransferase alpha (AGPAT1)
4. Water + PA(10:0/a-25:0) => DG(10:0/a-25:0/0:0) + Phosphate; catalysed by Phosphatidate phosphatase LPIN1 (LPIN1)
5. Isohexadecanoyl-CoA + DG(10:0/a-25:0/0:0) => Coenzyme A + TG(10:0/a-25:0/i-16:0); catalysed by Diacylglycerol O-acyltransferase 1 (DGAT1)

Linked pathways:
Glycolysis via Dihydroxyacetone phosphate

References:
PMID 18238778, PMID 21873652, PMID 16214399, PMID 8944226, PMID 24549054, PMID 7772607, PMID 14702039, PMID 17974005